Cardiolipin Biosynthesis CL(i-12:0/i-15:0/i-16:0/a-15:0) (SMP0052214, PW053122)

Organism: Homo sapiens
Category: Disease

Summary
Cardiolipin (CL) is an important component of the inner mitochondrial membrane where it constitutes about 20% of the total lipid composition. It is essential for the optimal function of numerous enzymes that are involved in mitochondrial energy metabolism. (Wikipedia) Cardiolipin biosynthesis occurs mainly in the mitochondria, but there also exists an alternative synthesis route for CDP-diacylglycerol that takes place in the endoplasmic reticulum. This second route may supplement this pathway. All membrane-localized enzymes are coloured dark green in the image. First, dihydroxyacetone phosphate (or glycerone phosphate) from glycolysis is used by the cytosolic enzyme glycerol-3-phosphate dehydrogenase [NAD(+)] to synthesize sn-glycerol 3-phosphate. Second, the mitochondrial outer membrane enzyme glycerol-3-phosphate acyltransferase esterifies an acyl-group to the sn-1 position of sn-glycerol 3-phosphate to form 1-acyl-sn-glycerol 3-phosphate (lysophosphatidic acid or LPA). Third, the enzyme 1-acyl-sn-glycerol-3-phosphate acyltransferase converts LPA into phosphatidic acid (PA or 1,2-diacyl-sn-glycerol 3-phosphate) by esterifying an acyl-group to the sn-2 position of the glycerol backbone. PA is then transferred to the inner mitochondrial membrane to continue cardiolipin synthesis. Fourth, magnesium-dependent phosphatidate cytidylyltransferase catalyzes the conversion of PA into CDP-diacylglycerol. Fifth, CDP-diacylglycerol--glycerol-3-phosphate 3-phosphatidyltransferase synthesizes phosphatidylglycerophosphate (PGP). Sixth, phosphatidylglycerophosphatase and protein-tyrosine phosphatase dephosphorylates PGP to form phosphatidylglycerol (PG). Last, cardiolipin synthase catalyzes the synthesis of cardiolipin by transferring a phosphatidyl group from a second CDP-diacylglycerol to PG. It requires a divalent metal cation cofactor. Newly synthesized cardiolipins undergo remodeling, a process carried out by the enzyme tafazzin. A mutated tafazzin gene disrupts this post-synthetic remodeling and causes Barth syndrome (BTHS), an X-linked human disease (PMID: 16973164). BTHS patients seem to lack acyl specificity and consequently, many potential cardiolipin species can exist (PMID: 16226238).

Reactions
1. NADH + Dihydroxyacetone phosphate + Hydrogen Ion => NAD + Glycerol 3-phosphate; enzyme: Glycerol-3-phosphate dehydrogenase [NAD(+)], cytoplasmic (GPD1)
2. Isododecanoyl-CoA + Glycerol 3-phosphate => Coenzyme A + LPA(i-12:0/0:0); enzyme: Glycerol-3-phosphate acyltransferase 1, mitochondrial (GPAM)
3. LPA(i-12:0/0:0) + Isopentadecanoyl-CoA => Coenzyme A + PA(i-12:0/i-15:0); enzyme: 1-acyl-sn-glycerol-3-phosphate acyltransferase epsilon (AGPAT5)
4. Cytidine triphosphate + PA(i-12:0/i-15:0) => Pyrophosphate + CDP-DG(i-12:0/i-15:0); enzyme: Phosphatidate cytidylyltransferase 2 (CDS2); EC 2.7.7.41
5. Glycerol 3-phosphate + CDP-DG(i-12:0/i-15:0) => PGP(i-12:0/i-15:0) + Cytidine monophosphate; enzyme: CDP-diacylglycerol--glycerol-3-phosphate 3-phosphatidyltransferase, mitochondrial (PGS1); EC 2.7.8.5
6. PGP(i-12:0/i-15:0) + Water => PG(i-12:0/i-15:0) + Phosphate; enzyme: Phosphatidylglycerophosphatase and protein-tyrosine phosphatase 1 (PTPMT1)
7. PG(i-12:0/i-15:0) + CDP-DG(i-16:0/a-15:0) => Cytidine monophosphate + CL(i-12:0/i-15:0/i-16:0/a-15:0); enzyme: Cardiolipin synthase (CRLS1)

Linked pathways
Glycolysis via Dihydroxyacetone phosphate

Proteins
Phosphatidate cytidylyltransferase 2 (CDS2, O95674); Cardiolipin synthase (CRLS1, Q9UJA2); CDP-diacylglycerol--glycerol-3-phosphate 3-phosphatidyltransferase, mitochondrial (PGS1, Q32NB8); Glycerol-3-phosphate acyltransferase 1, mitochondrial (GPAM, Q9HCL2); Glycerol-3-phosphate dehydrogenase [NAD(+)], cytoplasmic (GPD1, P21695); Phosphatidylglycerophosphatase and protein-tyrosine phosphatase 1 (PTPMT1, Q8WUK0); 1-acyl-sn-glycerol-3-phosphate acyltransferase epsilon (AGPAT5, Q9NUQ2)

Metabolites
CDP-DG(i-12:0/i-15:0); CDP-DG(i-16:0/a-15:0); CL(i-12:0/i-15:0/i-16:0/a-15:0); Coenzyme A; Cytidine monophosphate; Cytidine triphosphate; Dihydroxyacetone phosphate; Glycerol 3-phosphate; Hydrogen Ion; Isododecanoyl-CoA; Isopentadecanoyl-CoA; LPA(i-12:0/0:0); NAD; NADH; PA(i-12:0/i-15:0); PG(i-12:0/i-15:0); PGP(i-12:0/i-15:0); Phosphate; Pyrophosphate; Water

References
PMID 16678169, PMID 21173190, PMID 22409430, PMID 18238778, PMID 16460752, PMID 24549054, PMID 7772607, PMID 14702039, PMID 17974005